One subsystem of yeast-GEM (sys-bio/antimony), a genome-scale metabolic model of an organism or community that the file does not name: 3 reactions and 3 genes.
The model file names no subsystems; reactions are grouped by the subsystem or pathway that their identifiers have in BiGG, VMH, KEGG or MetaCyc, so a group may be only a fragment of its pathway.

1. citrate to cis-aconitate(3-), EC 4.2.1.3
   citrate <=> cis-aconitate + H2O  (mitochondrion)
   Genes: ACO1
   Evidence: PMID 21623372

2. cis-aconitate(3-) to isocitrate, EC 4.2.1.3
   cis-aconitate + H2O <=> isocitrate  (mitochondrion)
   Genes: ACO1
   Evidence: PMID 21623372

3. pyruvate carboxylase, EC 6.4.1.1
   ATP + bicarbonate + pyruvate => ADP + H+ + oxaloacetate + phosphate  (cytoplasm)
   Genes: PYC2 or PYC1

Genes: ACO1, PYC2, PYC1

Subsystem: TCA cycle